Cardiolipin Biosynthesis CL(16:0/20:4(5Z,8Z,11Z,14Z)/18:1(9Z)/20:5(5Z,8Z,11Z,14Z,17Z)) (SMP0207430)

Organism: Homo sapiens
Category: Metabolite Pathway / Metabolic

Description:
Cardiolipin (CL) is an important component of the inner mitochondrial membrane where it constitutes about 20% of the total lipid composition. It is essential for the optimal function of numerous enzymes that are involved in mitochondrial energy metabolism (Wikipedia). Cardiolipin biosynthesis occurs mainly in the mitochondria, but there also exists an alternative synthesis route for CDP-diacylglycerol that takes place in the endoplasmic reticulum. This second route may supplement this pathway. All membrane-localized enzymes are coloured dark green in the image. First, dihydroxyacetone phosphate (or glycerone phosphate) from glycolysis is used by the cytosolic enzyme glycerol-3-phosphate dehydrogenase [NAD(+)] to synthesize sn-glycerol 3-phosphate. Second, the mitochondrial outer membrane enzyme glycerol-3-phosphate acyltransferase esterifies an acyl-group to the sn-1 position of sn-glycerol 3-phosphate to form 1-acyl-sn-glycerol 3-phosphate (lysophosphatidic acid or LPA). Third, the enzyme 1-acyl-sn-glycerol-3-phosphate acyltransferase converts LPA into phosphatidic acid (PA or 1,2-diacyl-sn-glycerol 3-phosphate) by esterifying an acyl-group to the sn-2 position of the glycerol backbone. PA is then transferred to the inner mitochondrial membrane to continue cardiolipin synthesis. Fourth, magnesium-dependent phosphatidate cytidylyltransferase catalyzes the conversion of PA into CDP-diacylglycerol. Fifth, CDP-diacylglycerol--glycerol-3-phosphate 3-phosphatidyltransferase synthesizes phosphatidylglycerophosphate (PGP). Sixth, phosphatidylglycerophosphatase and protein-tyrosine phosphatase dephosphorylates PGP to form phosphatidylglycerol (PG). Last, cardiolipin synthase catalyzes the synthesis of cardiolipin by transferring a phosphatidyl group from a second CDP-diacylglycerol to PG. It requires a divalent metal cation cofactor.

Reactions among these elements:
1. Dihydroxyacetone phosphate + NADH => Glycerol 3-phosphate + NAD; enzyme: Glycerol-3-phosphate dehydrogenase [NAD(+)], cytoplasmic (GPD1)
2. LysoPA(16:0/0:0) + Arachidonyl-CoA => PA(16:0/20:4(5Z,8Z,11Z,14Z)) + Coenzyme A; enzyme: 1-Acyl-sn-glycerol-3-phosphate acyltransferase epsilon (AGPAT5)
3. Cytidine triphosphate + PA(16:0/20:4(5Z,8Z,11Z,14Z)) => Pyrophosphate + CDP-DG(16:0/20:4(5Z,8Z,11Z,14Z)); enzyme: Phosphatidate cytidylyltransferase 2 (CDS2)
4. CDP-DG(16:0/20:4(5Z,8Z,11Z,14Z)) + Glycerol 3-phosphate => PGP(16:0/20:4(5Z,8Z,11Z,14Z)) + Cytidine monophosphate; enzyme: CDP-diacylglycerol--glycerol-3-phosphate 3-phosphatidyltransferase, mitochondrial (PGS1)

Proteins:
Glycerol-3-phosphate dehydrogenase [NAD(+)], cytoplasmic (GPD1, P21695); 1-Acyl-sn-glycerol-3-phosphate acyltransferase epsilon (AGPAT5, Q9NUQ2); Phosphatidate cytidylyltransferase 2 (CDS2, O95674); CDP-diacylglycerol--glycerol-3-phosphate 3-phosphatidyltransferase, mitochondrial (PGS1, Q32NB8); Phosphatidylglycerophosphatase and protein-tyrosine phosphatase 1 (PTPMT1, Q8WUK0); Cardiolipin synthase (CRLS1, Q9UJA2); Glycerol-3-phosphate acyltransferase

Genes in the diagram:
GPAM

Metabolites:
Arachidonyl-CoA; CDP-DG(16:0/20:4(5Z,8Z,11Z,14Z)); CDP-DG(18:1(9Z)/20:5(5Z,8Z,11Z,14Z,17Z)); Coenzyme A; Cytidine monophosphate; Cytidine triphosphate; Dihydroxyacetone phosphate; Glycerol 3-phosphate; Hydrogen Ion; LysoPA(16:0/0:0); NAD; NADH; PA(16:0/20:4(5Z,8Z,11Z,14Z)); PG(16:0/16:0); PGP(16:0/20:4(5Z,8Z,11Z,14Z)); Phosphate; Pyrophosphate; Water

References:
PMID 16678169, PMID 21173190, PMID 22409430, PMID 16460752, PMID 24549054, PMID 7772607, PMID 14702039, PMID 17974005